GCA_003697165.2 (dienerlab/2026_strain_course): GDP-mannose biosynthesis
Organism: an organism or community that the file does not name
8 reactions and 5 genes.

- D-glucose-6-phosphate ⇌ D-fructose-6-phosphate in the cytosol. D-glucose-6-phosphate aldose-ketose-isomerase (EC 5.3.1.9), encoded by CP033092_2_4256 or CP033092_2_935.
- D-mannose-6-phosphate ⇌ D-fructose-6-phosphate in the cytosol. D-mannose-6-phosphate aldose-ketose-isomerase (EC 5.3.1.8), encoded by CP033092_2_1833 or CP033092_2_2271.
- beta-D-Glucose 6-phosphate ⇌ D-fructose-6-phosphate in the cytosol. beta-D-Glucose 6-phosphate ketol-isomerase (EC 5.3.1.9), encoded by CP033092_2_4256 or CP033092_2_935.
- D-mannose-6-phosphate ⇌ D-Mannose1-phosphate in the cytosol. D-Mannose 6-phosphate 1,6-phosphomutase (EC 5.4.2.8), encoded by CP033092_2_1834.
- GTP + D-Mannose1-phosphate → PPi + GDP-mannose in the cytosol. GTP:alpha-D-mannose-1-phosphate guanylyltransferase (EC 2.7.7.13), encoded by CP033092_2_1833.
- D-glucose-6-phosphate ⇌ beta-D-Glucose 6-phosphate in the cytosol. alpha-D-Glucose 6-phosphate ketol-isomerase (EC 5.3.1.9), encoded by CP033092_2_4256 or CP033092_2_935.
- D-mannose-6-phosphate ⇌ 6-O-phosphonato-beta-D-fructofuranose in the cytosol. D-mannose-6-phosphate aldose-ketose-isomerase (EC 5.3.1.8), encoded by CP033092_2_1833 or CP033092_2_2271.
- 6-O-phosphonato-alpha-D-glucopyranose ⇌ 6-O-phosphonato-beta-D-fructofuranose in the cytosol. alpha-D-Glucose 6-phosphate ketol-isomerase (EC 5.3.1.9), encoded by CP033092_2_4256 or CP033092_2_935.

Genes: CP033092_2_4256, CP033092_2_935, CP033092_2_1833, CP033092_2_2271, CP033092_2_1834